Purine metabolism in Prevotella melaninogenica (strain ATCC 25845 / DSM 7089 / JCM 6325 / VPI 2381 / B282)
Subsystem of Path2Models BMID000000141768, a genome-scale metabolic model of Prevotella melaninogenica (strain ATCC 25845 / DSM 7089 / JCM 6325 / VPI 2381 / B282). It holds 79 reactions and 88 genes.
The model assigns no subsystems; reactions are grouped by the KEGG pathway of their KEGG reaction, so a group may be only a fragment of its pathway. Arrows are two-way because the pipeline did not curate directions.

reaction | equation | compartment | EC | gene rule | PMID
MNXR4545_i: ATP:pyruvate 2-O-phosphotransferase | pyruvate + ATP ⇌ H(+) + ADP + phosphoenolpyruvate | intracellular | 2.7.1.40 | pyk [HMPREF0659_A6470] or MetaCyc_GH7V_1463_MONOMER | -
MNXR59149_i: GTP:pyruvate 2-O-phosphotransferase | H(+) + pyruvate + GTP ⇌ H(+) + GDP(2-) + phosphoenolpyruvate | intracellular | 2.7.1.40 | pyk [HMPREF0659_A6470] | -
MNXR55888_i: 2'-Deoxyguanosine 5'-diphosphate:oxidized-thioredoxin 2'-oxidoreductase | thioredoxin + GDP(2-) ⇌ thioredoxin disulfide + H2O + dGDP | intracellular | 1.17.4.1 | HMPREF0659_RS00045 [HMPREF0659_A5008] or HMPREF0659_RS00050 [HMPREF0659_A5009] or HMPREF0659_RS12215 [HMPREF0659_A7405] | -
MNXR59293_i: dGTP:pyruvate 2-O-phosphotransferase | pyruvate + dGTP(3-) ⇌ H(+) + dGDP + phosphoenolpyruvate | intracellular | 2.7.1.40 | pyk [HMPREF0659_A6470] | -
MNXR55762_i: ATP:dGDP phosphotransferase | H(+) + ATP + dGDP ⇌ dGTP(3-) + ADP | intracellular | 2.7.4.6 | pyk [HMPREF0659_A6470] | -
MNXR4647_i: 2'-Deoxyguanosine 5'-triphosphate:oxydized-thioredoxin 2'-oxidoreductase | thioredoxin + GTP ⇌ thioredoxin disulfide + H2O + dGTP(3-) | intracellular | 1.17.4.2 | nrdD [HMPREF0659_A5634] | -
MNXR14583_i: Deoxyguanosine 5'-triphosphate:DNA deoxynucleotidyltransferase (DNA-directed) | diphosphate(3-) + DNA ⇌ dGTP(3-) + DNA | intracellular | 2.7.7.7 | polA [HMPREF0659_A5036] or HMPREF0659_RS02155 [HMPREF0659_A5422] or dnaE [HMPREF0659_A5447] or dnaN [HMPREF0659_A5673] or HMPREF0659_RS03400 [HMPREF0659_A5674] or holA [HMPREF0659_A5975] or HMPREF0659_RS05000 [HMPREF0659_A5995] or HMPREF0659_RS07695 [HMPREF0659_A6528] | -
MNXR3905_i: dGTP triphosphohydrolase | H2O + dGTP(3-) ⇌ H(+) + triphosphate(4-) + 2'-deoxyguanosine | intracellular | 3.1.5.1 | dgt [HMPREF0659_A6247] or MetaCyc_GH7V_1241_MONOMER | -
MNXR4525_i: Deoxyguanosine:orthophosphate ribosyltransferase | guanine + 2-deoxy-alpha-D-ribose 1-phosphate(2-) ⇌ 2'-deoxyguanosine + phosphate | intracellular | 2.4.2.1, 2.4.2.4 | HMPREF0659_RS04205 [HMPREF0659_A5845] or MetaCyc_GH7V_840_MONOMER | -
MNXR3881_i: 2'-Deoxyguanosine 5'-monophosphate phosphohydrolase | H2O + dGMP(2-) ⇌ 2'-deoxyguanosine + phosphate | intracellular | 3.1.3.2, 3.1.3.31, 3.1.3.5, 3.1.3.6, 3.6.1.11 | HMPREF0659_RS02025 [HMPREF0659_A5395] or surE [HMPREF0659_A6072] | -
MNXR1527_i: ATP:deoxyguanosine 5'-phosphotransferase | H(+) + dGMP(2-) + ADP ⇌ ATP + 2'-deoxyguanosine | intracellular | 2.7.1.113, 2.7.1.74 | HMPREF0659_RS02025 [HMPREF0659_A5395] or surE [HMPREF0659_A6072] | -
MNXR3894_i: 2'-Deoxyguanosine 5'-triphosphate diphosphohydrolase | H2O + dGTP(3-) ⇌ H(+) + diphosphate(3-) + dGMP(2-) | intracellular | 3.5.4.25, 3.6.1.-, 3.6.1.19, 3.6.1.23, 3.6.1.55, 3.6.1.56 | HMPREF0659_RS00155 [HMPREF0659_A5030] or mazG [HMPREF0659_A6671] | -
MNXR55597_i: 5-phosphoribosylamine:diphosphate phospho-alpha-D-ribosyltransferase (glutamate-amidating) | H2O + L-glutamine zwitterion + 5-phosphoribosyl diphosphate ⇌ diphosphate(3-) + 5-phosphonato-D-ribosylaminium(1-) + L-glutamate | intracellular | 2.4.2.14 | HMPREF0659_RS04410 [HMPREF0659_A5881] or MetaCyc_GH7V_876_MONOMER | -
MNXR32727_i: Xanthosine-5'-phosphate:L-glutamine amido-ligase (AMP-forming) | H2O + 5'-xanthylate(2-) + ATP + L-glutamine zwitterion ⇌ 2 H(+) + diphosphate(3-) + GMP(3-) + AMP + L-glutamate | intracellular | 6.3.4.1, 6.3.5.2 | guaA [HMPREF0659_A5937] or MetaCyc_GH7V_932_MONOMER | -
MNXR55855_i: 5'-Phosphoribosylformylglycinamide:L-glutamine amido-ligase (ADP-forming) | H2O + ATP + L-glutamine zwitterion + N(2)-formyl-N(1)-(5-phospho-D-ribosyl)glycinamide(2-) ⇌ H(+) + 2-(Formamido)-N1-(5-prime-phosphoribosyl)acetamidine + ADP + L-glutamate + phosphate | intracellular | 6.3.5.3 | purL [HMPREF0659_A5256] or MetaCyc_GH7V_257_MONOMER | -
MNXR55853_i: 2-(Formamido)-N1-(5-phosphoribosyl)acetamidine cyclo-ligase (ADP-forming) | H(+) + ATP + 2-(Formamido)-N1-(5-prime-phosphoribosyl)acetamidine ⇌ H(+) + 5-amino-1-(5-phosphonato-D-ribosyl)imidazol-3-ium + ADP + phosphate | intracellular | 6.3.3.1 | HMPREF0659_RS08725 [HMPREF0659_A6730] or MetaCyc_GH7V_1723_MONOMER | -
MNXR592_i: 1-(5-phospho-D-ribosyl)-5-amino-4-imidazolecarboxylate carboxy-lyase | 2 H(+) + 5-amino-1-(5-phosphonato-D-ribosyl)imidazole-4-carboxylate ⇌ CO(2) + 5-amino-1-(5-phosphonato-D-ribosyl)imidazol-3-ium | intracellular | 4.1.1.21 | MetaCyc_GH7V_24_MONOMER | -
MNXR2788_i: Xanthosine-5'-phosphate:ammonia ligase (AMP-forming) | 2 H(+) + diphosphate(3-) + GMP(3-) + AMP ⇌ NH4(+) + 5'-xanthylate(2-) + ATP | intracellular | 6.3.4.1, 6.3.5.2 | guaA [HMPREF0659_A5937] or MetaCyc_GH7V_932_MONOMER | -
MNXR1403_i: Deoxyadenosine aminohydrolase | H(+) + H2O + 2'-deoxyadenosine ⇌ NH4(+) + 2'-deoxyinosine | intracellular | 3.5.4.17, 3.5.4.4 | - | -
MNXR4527_i: Deoxyinosine:orthophosphate ribosyltransferase | hypoxanthine + 2-deoxy-alpha-D-ribose 1-phosphate(2-) ⇌ phosphate + 2'-deoxyinosine | intracellular | 2.4.2.1, 2.4.2.4 | HMPREF0659_RS04205 [HMPREF0659_A5845] or MetaCyc_GH7V_840_MONOMER | -
MNXR466_i: Adenosine aminohydrolase | H(+) + H2O + adenosine ⇌ NH4(+) + inosine | intracellular | 3.5.4.4 | - | -
MNXR3873_i: Inosine 5'-monophosphate phosphohydrolase | inosine + phosphate ⇌ IMP(2-) + H2O | intracellular | 3.1.3.1, 3.1.3.31, 3.1.3.5 | HMPREF0659_RS02025 [HMPREF0659_A5395] or surE [HMPREF0659_A6072] | -
MNXR54990_i: IMP:L-aspartate ligase (GDP-forming) | H(+) + IMP(2-) + L-aspartate(1-) + GTP ⇌ 2 H(+) + GDP(2-) + N(6)-(1,2-dicarboxylatoethyl)-AMP(4-) + phosphate | intracellular | 6.3.4.4 | HMPREF0659_RS03860 [HMPREF0659_A5774] or MetaCyc_GH7V_770_MONOMER | -
MNXR514_i: N6-(1,2-dicarboxyethyl)AMP AMP-lyase (fumarate-forming) | AMP + fumarate(2-) ⇌ N(6)-(1,2-dicarboxylatoethyl)-AMP(4-) | intracellular | 4.3.2.2 | purB [HMPREF0659_A6153] or MetaCyc_GH7V_1147_MONOMER | -
MNXR59154_i: polyribonucleotide:phosphate guanylyltransferase | A 3'-phosphopolynucleotide + phosphate ⇌ GDP(2-) + A 3'-phosphopolynucleotide | intracellular | 2.7.7.8 | pnp [HMPREF0659_A5095] | -
MNXR59152_i: polyribonucleotide:phosphate adenylyltransferase | A 3'-phosphopolynucleotide + phosphate ⇌ A 3'-phosphopolynucleotide + ADP | intracellular | 2.7.7.8 | pnp [HMPREF0659_A5095] | -
MNXR59150_i: ATP:polynucleotide adenylyltransferase | ATP + A 3'-phosphopolynucleotide ⇌ diphosphate(3-) + A 3'-phosphopolynucleotide | intracellular | 2.7.7.19, 2.7.7.48, 2.7.7.6 | rpoB [HMPREF0659_A5300] or rpoC [HMPREF0659_A5301] or HMPREF0659_RS01740 [HMPREF0659_A5342] | -
MNXR59156_i: GTP:RNA guanylyltransferase (DNA-directed) | A 3'-phosphopolynucleotide + GTP ⇌ diphosphate(3-) + A 3'-phosphopolynucleotide | intracellular | 2.7.7.48, 2.7.7.6 | rpoB [HMPREF0659_A5300] or rpoC [HMPREF0659_A5301] or HMPREF0659_RS01740 [HMPREF0659_A5342] | -
MNXR14582_i: Deoxyadenosine 5'-triphosphate:DNA deoxynucleotidyltransferase (DNA-directed) | diphosphate(3-) + DNA ⇌ dATP + DNA | intracellular | 2.7.7.7 | polA [HMPREF0659_A5036] or HMPREF0659_RS02155 [HMPREF0659_A5422] or dnaE [HMPREF0659_A5447] or dnaN [HMPREF0659_A5673] or HMPREF0659_RS03400 [HMPREF0659_A5674] or holA [HMPREF0659_A5975] or HMPREF0659_RS05000 [HMPREF0659_A5995] or HMPREF0659_RS07695 [HMPREF0659_A6528] | -
MNXR4645_i: 2'-Deoxyadenosine 5'-triphosphate:oxydized-thioredoxin 2'-oxidoreductase | thioredoxin + ATP ⇌ thioredoxin disulfide + H2O + dATP | intracellular | 1.17.4.2 | nrdD [HMPREF0659_A5634] | -
MNXR59224_i: dATP:pyruvate 2-O-phosphotransferase | pyruvate + dATP ⇌ H(+) + dADP + phosphoenolpyruvate | intracellular | 2.7.1.40 | pyk [HMPREF0659_A6470] | -
MNXR55886_i: 2'-Deoxyadenosine 5'-diphosphate:oxidized-thioredoxin 2'-oxidoreductase | thioredoxin + ADP ⇌ thioredoxin disulfide + H2O + dADP | intracellular | 1.17.4.1 | HMPREF0659_RS00045 [HMPREF0659_A5008] or HMPREF0659_RS00050 [HMPREF0659_A5009] or HMPREF0659_RS12215 [HMPREF0659_A7405] or MetaCyc_GH7V_2398_MONOMER or MetaCyc_GH7V_9_MONOMER or MetaCyc_GH7V_10_MONOMER | -
MNXR55198_i: ATP:dAMP phosphotransferase | dADP + ADP ⇌ ATP + dAMP | intracellular | 2.7.4.11, 2.7.4.3 | HMPREF0659_RS01960 [HMPREF0659_A5382] | -
MNXR3879_i: 2'-Deoxyadenosine 5'-monophosphate phosphohydrolase | H2O + dAMP ⇌ 2'-deoxyadenosine + phosphate | intracellular | 3.1.3.5 | HMPREF0659_RS02025 [HMPREF0659_A5395] or surE [HMPREF0659_A6072] | -
MNXR4523_i: Deoxyadenosine:orthophosphate ribosyltransferase | adenine + 2-deoxy-alpha-D-ribose 1-phosphate(2-) ⇌ 2'-deoxyadenosine + phosphate | intracellular | 2.4.2.1, 2.4.2.4 | HMPREF0659_RS04205 [HMPREF0659_A5845] or MetaCyc_GH7V_1638_MONOMER | -
MNXR1405_i: ATP:deoxyadenosine 5'-phosphotransferase | H(+) + dAMP + ADP ⇌ ATP + 2'-deoxyadenosine | intracellular | 2.7.1.74, 2.7.1.76 | HMPREF0659_RS02025 [HMPREF0659_A5395] or surE [HMPREF0659_A6072] or MetaCyc_GH7V_1621_MONOMER or MetaCyc_GH7V_1622_MONOMER | -
MNXR55765_i: ATP:dADP phosphotransferase | ATP + dADP ⇌ dATP + ADP | intracellular | 2.7.4.6 | pyk [HMPREF0659_A6470] | -
MNXR54984_i: AMP:diphosphate phospho-D-ribosyltransferase | adenine + 5-phosphoribosyl diphosphate ⇌ diphosphate(3-) + AMP | intracellular | 2.4.2.7, 2.4.2.8 | HMPREF0659_RS00215 [HMPREF0659_A5042] or MetaCyc_GH7V_43_MONOMER | -
MNXR55640_i: IMP:diphosphate phospho-D-ribosyltransferase | hypoxanthine + 5-phosphoribosyl diphosphate ⇌ diphosphate(3-) + IMP(2-) | intracellular | 2.4.2.8 | hpt [HMPREF0659_A5381] or MetaCyc_GH7V_382_MONOMER | -
MNXR3100_i: IMP:NAD+ oxidoreductase | H(+) + NADH(2-) + 5'-xanthylate(2-) ⇌ IMP(2-) + H2O + NAD(+) | intracellular | 1.1.1.205 | guaB [HMPREF0659_A6175] or MetaCyc_GH7V_1169_MONOMER | -
MNXR3904_i: Inosine 5'-triphosphate pyrophosphohydrolase | H2O + ITP(3-) ⇌ H(+) + diphosphate(3-) + IMP(2-) | intracellular | 3.6.1.-, 3.6.1.19, 3.6.1.8 | HMPREF0659_RS00155 [HMPREF0659_A5030] or mazG [HMPREF0659_A6671] or MetaCyc_GH7V_31_MONOMER | -
MNXR3099_i: IMP 1,2-hydrolase (decyclizing) | IMP(2-) + H2O ⇌ 5-formamido-1-(5-phospho-D-ribosyl)imidazole-4-carboxamide(2-) | intracellular | 2.1.2.3, 3.5.4.10 | HMPREF0659_RS01990 [HMPREF0659_A5388] or HMPREF0659_RS02115 [HMPREF0659_A5414] or MetaCyc_GH7V_414_MONOMER | -
MNXR588_i: 10-Formyltetrahydrofolate:5'-phosphoribosyl-5-amino-4-imidazolecarboxamide formyltransferase | 10-formyltetrahydrofolate(2-) + 5-amino-1-(5-phospho-D-ribosyl)imidazole-4-carboxamide(2-) ⇌ 5-formamido-1-(5-phospho-D-ribosyl)imidazole-4-carboxamide(2-) + (6S)-5,6,7,8-tetrahydrofolate | intracellular | 2.1.2.3 | HMPREF0659_RS01990 [HMPREF0659_A5388] or HMPREF0659_RS02115 [HMPREF0659_A5414] or HMPREF0659_RS08850 [HMPREF0659_A6755] or purT [HMPREF0659_A6854] or MetaCyc_GH7V_414_MONOMER | -
MNXR589_i: 5-formaminoimidazole-4-carboxamide-1-beta-D-ribofuranosyl 5'-monophosphate synthetase | ATP + 5-amino-1-(5-phospho-D-ribosyl)imidazole-4-carboxamide(2-) + formate ⇌ 5-formamido-1-(5-phospho-D-ribosyl)imidazole-4-carboxamide(2-) + ADP + phosphate | intracellular | 6.3.4.- | HMPREF0659_RS01990 [HMPREF0659_A5388] or HMPREF0659_RS02115 [HMPREF0659_A5414] | -
MNXR2551_i: 10-Formyltetrahydrofolate:5'-phosphoribosylglycinamide formyltransferase | H(+) + N(2)-formyl-N(1)-(5-phospho-D-ribosyl)glycinamide(2-) + (6S)-5,6,7,8-tetrahydrofolate ⇌ 10-formyltetrahydrofolate(2-) + N(1)-(5-phospho-D-ribosyl)glycinamide(1-) | intracellular | 2.1.2.2 | purT [HMPREF0659_A6854] or HMPREF0659_RS01990 [HMPREF0659_A5388] or HMPREF0659_RS02115 [HMPREF0659_A5414] or HMPREF0659_RS08850 [HMPREF0659_A6755] | -
MNXR4421_i: 5-Phospho-D-ribosylamine:glycine ligase (ADP-forming) | H(+) + N(1)-(5-phospho-D-ribosyl)glycinamide(1-) + ADP + phosphate ⇌ glycine + ATP + 5-phosphonato-D-ribosylaminium(1-) | intracellular | 6.3.4.13 | purD [HMPREF0659_A6752] or MetaCyc_GH7V_1745_MONOMER | -
MNXR56494_i: 5'-Inosinate phosphoribohydrolase | hypoxanthine + D-ribose 5-phosphate ⇌ IMP(2-) + H2O | intracellular | 3.2.2.12 | hpt [HMPREF0659_A5381] | -
MNXR56050_i: XMP:pyrophosphate phosphoribosyltransferase | 9H-xanthine + 5-phosphoribosyl diphosphate ⇌ diphosphate(3-) + 5'-xanthylate(2-) | intracellular | 2.4.2.22, 2.4.2.8 | hpt [HMPREF0659_A5381] or xpt [HMPREF0659_A5459] or MetaCyc_GH7V_459_MONOMER | -
MNXR55611_i: GMP:diphosphate 5-phospho-alpha-D-ribosyltransferase | guanine + 5-phosphoribosyl diphosphate ⇌ diphosphate(3-) + GMP(3-) | intracellular | 2.4.2.22, 2.4.2.7, 2.4.2.8 | hpt [HMPREF0659_A5381] or xpt [HMPREF0659_A5459] or HMPREF0659_RS00215 [HMPREF0659_A5042] or MetaCyc_GH7V_382_MONOMER | -
MNXR3882_i: Guanosine 5'-monophosphate phosphohydrolase | guanosine + phosphate ⇌ GMP(3-) + H2O | intracellular | 3.1.3.1, 3.1.3.2, 3.1.3.25, 3.1.3.31, 3.1.3.5, 3.1.3.6, 3.6.1.11 | HMPREF0659_RS02025 [HMPREF0659_A5395] or surE [HMPREF0659_A6072] or MetaCyc_GH7V_1066_MONOMER | -
MNXR3897_i: GTP diphosphohydrolase (diphosphate-forming) | H2O + GTP ⇌ H(+) + diphosphate(3-) + GMP(3-) | intracellular | 3.5.4.25, 3.6.1.19, 3.6.1.55, 3.6.1.8, 3.6.1.9 | HMPREF0659_RS00155 [HMPREF0659_A5030] or mazG [HMPREF0659_A6671] | -
MNXR55568_i: ATP:GMP phosphotransferase | H(+) + GMP(3-) + ATP ⇌ GDP(2-) + ADP | intracellular | 2.7.4.8 | MetaCyc_GH7V_247_MONOMER | -
MNXR55757_i: ATP:GDP phosphotransferase | H(+) + GTP + ADP ⇌ ATP + GDP(2-) | intracellular | 2.7.4.6, 2.7.4.8 | pyk [HMPREF0659_A6470] | -
MNXR55843_i: guanosine-3',5'-bis(diphosphate) 3'-diphosphohydrolase | H(+) + guanosine 3',5'-bis(diphosphate) + H2O ⇌ diphosphate(3-) + GDP(2-) | intracellular | 3.1.7.2 | MetaCyc_GH7V_1071_MONOMER | -
MNXR55786_i: GTP phosphohydrolase | H(+) + H2O + GTP ⇌ H(+) + GDP(2-) + phosphate | intracellular | 3.6.1.15, 3.6.1.3, 3.6.1.5, 3.6.5.-, 3.6.5.1, 3.6.5.2, 3.6.5.3, 3.6.5.4, 3.6.5.5, 3.6.5.6, 3.6.5.n1 | MetaCyc_GH7V_1036_MONOMER or MetaCyc_GH7V_1182_MONOMER | -
MNXR3896_i: XTP pyrophosphohydrolase | H(+) + diphosphate(3-) + 5'-xanthylate(2-) ⇌ XTP(3-) + H2O | intracellular | 3.6.1.-, 3.6.1.19 | HMPREF0659_RS00155 [HMPREF0659_A5030] or mazG [HMPREF0659_A6671] or MetaCyc_GH7V_31_MONOMER | -
MNXR55792_i: 2'-Deoxyinosine-5'-triphosphate pyrophosphohydrolase | dITP + H2O ⇌ H(+) + diphosphate(3-) + dIMP | intracellular | 3.6.1.-, 3.6.1.19 | HMPREF0659_RS00155 [HMPREF0659_A5030] or mazG [HMPREF0659_A6671] or MetaCyc_GH7V_31_MONOMER | -
MNXR54985_i: 1-(5'-Phosphoribosyl)-5-amino-4-imidazolecarboxamide:pyrophosphate phosphoribosyltransferase | 5-phosphoribosyl diphosphate + 5-amino-4-imidazolecarboxyamide ⇌ diphosphate(3-) + 5-amino-1-(5-phospho-D-ribosyl)imidazole-4-carboxamide(2-) | intracellular | 2.4.2.7 | HMPREF0659_RS00215 [HMPREF0659_A5042] | -
MNXR515_i: 1-(5'-Phosphoribosyl)-5-amino-4-(N-succinocarboxamide)-imidazole AMP-lyase | (2S)-2-[5-amino-1-(5-O-phosphonato-beta-D-ribosyl)imidazole-4-carboxamido]succinate ⇌ 5-amino-1-(5-phospho-D-ribosyl)imidazole-4-carboxamide(2-) + fumarate(2-) | intracellular | 4.3.2.2 | purB [HMPREF0659_A6153] or MetaCyc_GH7V_1147_MONOMER | -
MNXR485_i: ATP diphosphate-lyase (cyclizing; 3',5'-cyclic-AMP-forming) | ATP ⇌ diphosphate(3-) + 3',5'-cyclic AMP(1-) | intracellular | 4.6.1.1 | MetaCyc_GH7V_1234_MONOMER | -
MNXR3872_i: Xanthosine 5'-phosphate phosphohydrolase | H2O + 5'-xanthylate(2-) ⇌ xanthosine + phosphate | intracellular | 3.1.3.5 | HMPREF0659_RS02025 [HMPREF0659_A5395] or surE [HMPREF0659_A6072] | -
MNXR4528_i: Xanthosine:orthophosphate ribosyltransferase | 9H-xanthine + alpha-D-ribose 1-phosphate(2-) ⇌ xanthosine + phosphate | intracellular | 2.4.2.-, 2.4.2.1 | HMPREF0659_RS04205 [HMPREF0659_A5845] or MetaCyc_GH7V_840_MONOMER | -
MNXR4526_i: inosine:phosphate alpha-D-ribosyltransferase | hypoxanthine + alpha-D-ribose 1-phosphate(2-) ⇌ inosine + phosphate | intracellular | 2.4.2.1, 2.4.2.15, 2.4.2.44 | HMPREF0659_RS04205 [HMPREF0659_A5845] or MetaCyc_GH7V_840_MONOMER | -
MNXR2844_i: Guanine aminohydrolase | H(+) + H2O + guanine ⇌ NH4(+) + 9H-xanthine | intracellular | 3.5.4.3 | MetaCyc_GH7V_2111_MONOMER | -
MNXR55861_i: ATP:D-ribose-5-phosphate diphosphotransferase | H(+) + AMP + 5-phosphoribosyl diphosphate ⇌ ATP + D-ribose 5-phosphate | intracellular | 2.7.6.1 | HMPREF0659_RS08485 [HMPREF0659_A6685] or MetaCyc_GH7V_1678_MONOMER | -
MNXR4425_i: 1-(5-Phosphoribosyl)-5-amino-4-carboxyimidazole:L-aspartate ligase (ADP-forming) | H(+) + (2S)-2-[5-amino-1-(5-O-phosphonato-beta-D-ribosyl)imidazole-4-carboxamido]succinate + ADP + phosphate ⇌ ATP + L-aspartate(1-) + 5-amino-1-(5-phosphonato-D-ribosyl)imidazole-4-carboxylate | intracellular | 6.3.2.6 | HMPREF0659_RS08650 [HMPREF0659_A6716] or MetaCyc_GH7V_1709_MONOMER | -
MNXR591_i: 5-carboxyamino-1-(5-phospho-D-ribosyl)imidazole carboxymutase | 5-amino-1-(5-phosphonato-D-ribosyl)imidazole-4-carboxylate ⇌ 5-carboxylatoamino-1-(5-O-phosphonato-D-ribosyl)imidazole(3-) | intracellular | 5.4.99.18 | purE [HMPREF0659_A5023] | -
MNXR479_i: ATP:AMP phosphotransferase | AMP + ATP ⇌ 2 ADP | intracellular | 2.7.4.3 | HMPREF0659_RS01960 [HMPREF0659_A5382] or MetaCyc_GH7V_383_MONOMER | -
MNXR37_i: 2',3'-Cyclic GMP 3'-nucleotidohydrolase | H2O + 2',3'-cyclic GMP ⇌ H(+) + 3'-GMP | intracellular | 3.1.4.16 | HMPREF0659_RS02980 [HMPREF0659_A5589] | -
MNXR36_i: 2',3'-Cyclic AMP 3'-nucleotidohydrolase | H2O + 2',3'-cyclic AMP ⇌ H(+) + 3'-AMP | intracellular | 3.1.4.16 | HMPREF0659_RS02980 [HMPREF0659_A5589] | -
MNXR883_i: ATP:ADP phosphatransferase | ATP + ADP ⇌ ATP + ADP | intracellular | 2.4.2.12, 2.7.4.6, 3.6.4.10 | pyk [HMPREF0659_A6470] | -
MNXR486_i: ATP:adenosine 5'-phosphotransferase | H(+) + AMP + ADP ⇌ adenosine + ATP | intracellular | 2.7.1.20, 2.7.1.74 | HMPREF0659_RS02025 [HMPREF0659_A5395] or surE [HMPREF0659_A6072] | -
MNXR3880_i: Adenosine 5'-monophosphate phosphohydrolase | adenosine + phosphate ⇌ AMP + H2O | intracellular | 3.1.3.1, 3.1.3.2, 3.1.3.31, 3.1.3.5, 3.1.3.6, 3.6.1.11, 3.6.1.5, 3.6.1.9 | HMPREF0659_RS02025 [HMPREF0659_A5395] or surE [HMPREF0659_A6072] | -
MNXR4522_i: Adenosine:phosphate alpha-D-ribosyltransferase | adenosine + phosphate ⇌ adenine + alpha-D-ribose 1-phosphate(2-) | intracellular | 2.4.2.1, 2.4.2.28 | HMPREF0659_RS04205 [HMPREF0659_A5845] or MetaCyc_GH7V_840_MONOMER | -
MNXR56080_i: Adenosine ribohydrolase | H2O + adenosine ⇌ adenine + beta-D-ribose | intracellular | 3.2.2.1, 3.2.2.7, 3.2.2.8 | HMPREF0659_RS04205 [HMPREF0659_A5845] | -
MNXR4524_i: guanosine:phosphate alpha-D-ribosyltransferase | guanine + alpha-D-ribose 1-phosphate(2-) ⇌ guanosine + phosphate | intracellular | 2.4.2.1, 2.4.2.15 | HMPREF0659_RS04205 [HMPREF0659_A5845] or MetaCyc_GH7V_840_MONOMER | -
MNXR892_i: ATP phosphohydrolase | H2O + ATP ⇌ H(+) + ADP + phosphate | intracellular | 3.6.3.6 | MetaCyc_GH7V_855_MONOMER or MetaCyc_GH7V_856_MONOMER or MetaCyc_GH7V_1560_MONOMER or MetaCyc_GH7V_1759_MONOMER or MetaCyc_GH7V_1945_MONOMER or MetaCyc_GH7V_2234_MONOMER or MetaCyc_GH7V_123_MONOMER or MetaCyc_GH7V_686_MONOMER or MetaCyc_GH7V_1187_MONOMER | -
MNXR55609_i: guanosine 3'-diphosphate 5'-triphosphate 5'-phosphohydrolase | 2 H(+) + guanosine 3',5'-bis(diphosphate) + phosphate ⇌ H(+) + guanosine 3'-diphosphate 5'-triphosphate + H2O | intracellular | 3.6.1.11, 3.6.1.40 | - | -
MNXR55610_i: ATP:GTP 3'-diphosphotransferase | H(+) + AMP + guanosine 3'-diphosphate 5'-triphosphate ⇌ ATP + GTP | intracellular | 2.7.6.5 | HMPREF0659_RS05415 [HMPREF0659_A6077] or HMPREF0659_RS08805 [HMPREF0659_A6746] or MetaCyc_GH7V_1739_MONOMER or MetaCyc_GH7V_1071_MONOMER | -

Genes: pyk, MetaCyc_GH7V_1463_MONOMER, HMPREF0659_RS08485, MetaCyc_GH7V_1678_MONOMER, HMPREF0659_RS00045, HMPREF0659_RS00050, HMPREF0659_RS12215, HMPREF0659_RS04410, MetaCyc_GH7V_876_MONOMER, purD, MetaCyc_GH7V_1745_MONOMER, purT, HMPREF0659_RS01990, HMPREF0659_RS02115, HMPREF0659_RS08850, HMPREF0659_RS08725, MetaCyc_GH7V_1723_MONOMER, MetaCyc_GH7V_414_MONOMER, purB, MetaCyc_GH7V_1147_MONOMER, HMPREF0659_RS08650, MetaCyc_GH7V_1709_MONOMER, pnp, rpoB, rpoC, HMPREF0659_RS01740, nrdD, polA, HMPREF0659_RS02155, dnaE, dnaN, HMPREF0659_RS03400, holA, HMPREF0659_RS05000, HMPREF0659_RS07695, MetaCyc_GH7V_2398_MONOMER, MetaCyc_GH7V_9_MONOMER, MetaCyc_GH7V_10_MONOMER, HMPREF0659_RS01960, MetaCyc_GH7V_383_MONOMER, HMPREF0659_RS03860, MetaCyc_GH7V_770_MONOMER, HMPREF0659_RS02025, surE, HMPREF0659_RS00215, MetaCyc_GH7V_43_MONOMER, HMPREF0659_RS04205, MetaCyc_GH7V_840_MONOMER, guaB, MetaCyc_GH7V_1169_MONOMER, guaA, MetaCyc_GH7V_932_MONOMER, hpt, MetaCyc_GH7V_382_MONOMER, MetaCyc_GH7V_1066_MONOMER, xpt, MetaCyc_GH7V_459_MONOMER, HMPREF0659_RS05415, HMPREF0659_RS08805, MetaCyc_GH7V_1739_MONOMER, MetaCyc_GH7V_1071_MONOMER, purL, MetaCyc_GH7V_257_MONOMER, HMPREF0659_RS00155, mazG, MetaCyc_GH7V_31_MONOMER, HMPREF0659_RS02980, dgt, MetaCyc_GH7V_1241_MONOMER, MetaCyc_GH7V_1638_MONOMER, purE, MetaCyc_GH7V_1621_MONOMER, MetaCyc_GH7V_1622_MONOMER, MetaCyc_GH7V_855_MONOMER, MetaCyc_GH7V_856_MONOMER, MetaCyc_GH7V_1560_MONOMER, MetaCyc_GH7V_1759_MONOMER, MetaCyc_GH7V_1945_MONOMER, MetaCyc_GH7V_2234_MONOMER, MetaCyc_GH7V_123_MONOMER, MetaCyc_GH7V_686_MONOMER, MetaCyc_GH7V_1187_MONOMER, MetaCyc_GH7V_247_MONOMER, MetaCyc_GH7V_24_MONOMER, MetaCyc_GH7V_1234_MONOMER, MetaCyc_GH7V_1036_MONOMER, MetaCyc_GH7V_1182_MONOMER, MetaCyc_GH7V_2111_MONOMER